# Biosynthesis of amino acids - Brucella pseudintermedia
KEGG pathway bpsn01230
Organism: Brucella pseudintermedia (Prokaryotes > Bacteria > Alphaproteobacteria > Brucella)
Projected from a reference pathway through KEGG orthologs, so not all of it need apply to this organism.
Class: Pathway map

## Valine/isoleucine biosynthesis, pyruvate => valine / 2-oxobutanoate => isoleucine (module M00019, complete in this genome)
(1) Pyruvate => (S)-2-Acetolactate. (S)-2-Acetolactate + CO2 <=> 2 Pyruvate (R00226, EC 2.2.1.6). Catalysed by acetolactate synthase I/II/III large subunit: NIK97_04645, NIK97_06060; acetolactate synthase I/III small subunit: ilvN (NIK97_04640).
(2) (S)-2-Acetolactate <=> 3-Hydroxy-3-methyl-2-oxobutanoic acid (R05071, EC 1.1.1.86). Catalysed by ketol-acid reductoisomerase: ilvC (NIK97_04600).
(3) 3-Hydroxy-3-methyl-2-oxobutanoic acid => (R)-2,3-Dihydroxy-3-methylbutanoate. (R)-2,3-Dihydroxy-3-methylbutanoate + NADP+ <=> 3-Hydroxy-3-methyl-2-oxobutanoic acid + NADPH + H+ (R04440, EC 1.1.1.86). Catalysed by ketol-acid reductoisomerase: ilvC.
- Alternative to steps 2-3: (S)-2-Acetolactate => (R)-2,3-Dihydroxy-3-methylbutanoate. (R)-2,3-Dihydroxy-3-methylbutanoate + NADP+ <=> (S)-2-Acetolactate + NADPH + H+ (R04439, EC 1.1.1.86). Catalysed by ketol-acid reductoisomerase: ilvC.
(4) (R)-2,3-Dihydroxy-3-methylbutanoate => 3-Methyl-2-oxobutanoic acid. (R)-2,3-Dihydroxy-3-methylbutanoate <=> 3-Methyl-2-oxobutanoic acid + H2O (R04441, EC 4.2.1.9). Catalysed by dihydroxy-acid dehydratase: ilvD (NIK97_09895).
(5) 3-Methyl-2-oxobutanoic acid <=> L-Valine. L-Valine + 2-Oxoglutarate <=> 3-Methyl-2-oxobutanoic acid + L-Glutamate (R01214, EC 2.6.1.42). Catalysed by branched-chain amino acid aminotransferase: NIK97_05335, NIK97_20135.
(6) New starting compound: 2-Oxobutanoate => (S)-2-Aceto-2-hydroxybutanoate. Pyruvate + 2-Oxobutanoate <=> (S)-2-Aceto-2-hydroxybutanoate + CO2 (R08648, EC 2.2.1.6). Catalysed by acetolactate synthase I/II/III large subunit: NIK97_04645, NIK97_06060; acetolactate synthase I/III small subunit: ilvN.
(7) (S)-2-Aceto-2-hydroxybutanoate <=> (R)-3-Hydroxy-3-methyl-2-oxopentanoate (R05069, EC 1.1.1.86). Catalysed by ketol-acid reductoisomerase: ilvC.
(8) (R)-3-Hydroxy-3-methyl-2-oxopentanoate => (R)-2,3-Dihydroxy-3-methylpentanoate. (R)-2,3-Dihydroxy-3-methylpentanoate + NADP+ <=> (R)-3-Hydroxy-3-methyl-2-oxopentanoate + NADPH + H+ (R05068, EC 1.1.1.86). Catalysed by ketol-acid reductoisomerase: ilvC.
(9) (R)-2,3-Dihydroxy-3-methylpentanoate => (S)-3-Methyl-2-oxopentanoic acid. (R)-2,3-Dihydroxy-3-methylpentanoate <=> (S)-3-Methyl-2-oxopentanoic acid + H2O (R05070, EC 4.2.1.9). Catalysed by dihydroxy-acid dehydratase: ilvD.
(10) (S)-3-Methyl-2-oxopentanoic acid <=> L-Isoleucine. L-Isoleucine + 2-Oxoglutarate <=> (S)-3-Methyl-2-oxopentanoic acid + L-Glutamate (R02199, EC 2.6.1.42). Catalysed by branched-chain amino acid aminotransferase: NIK97_05335, NIK97_20135.

## Lysine biosynthesis, succinyl-DAP pathway, aspartate => lysine (module M00016, complete in this genome)
(1) L-Aspartate => 4-Phospho-L-aspartate. ATP + L-Aspartate <=> ADP + 4-Phospho-L-aspartate (R00480, EC 2.7.2.4). Catalysed by aspartate kinase: NIK97_07920.
(2) 4-Phospho-L-aspartate => L-Aspartate 4-semialdehyde. L-Aspartate 4-semialdehyde + Orthophosphate + NADP+ <=> 4-Phospho-L-aspartate + NADPH + H+ (R02291, EC 1.2.1.11). Catalysed by aspartate-semialdehyde dehydrogenase: NIK97_14340.
(3) L-Aspartate 4-semialdehyde => (2S,4S)-4-Hydroxy-2,3,4,5-tetrahydrodipicolinate. L-Aspartate 4-semialdehyde + Pyruvate <=> (2S,4S)-4-Hydroxy-2,3,4,5-tetrahydrodipicolinate + H2O (R10147, EC 4.3.3.7). Catalysed by 4-hydroxy-tetrahydrodipicolinate synthase: dapA (NIK97_00735), NIK97_10725, NIK97_14145, NIK97_18345.
(4) (2S,4S)-4-Hydroxy-2,3,4,5-tetrahydrodipicolinate => 2,3,4,5-Tetrahydrodipicolinate. 2,3,4,5-Tetrahydrodipicolinate + NAD+ + H2O <=> (2S,4S)-4-Hydroxy-2,3,4,5-tetrahydrodipicolinate + NADH + H+ (R04198, EC 1.17.1.8). Catalysed by 4-hydroxy-tetrahydrodipicolinate reductase: dapB (NIK97_06445). Alternatively: 2,3,4,5-Tetrahydrodipicolinate + NADP+ + H2O <=> (2S,4S)-4-Hydroxy-2,3,4,5-tetrahydrodipicolinate + NADPH + H+ (R04199, EC 1.17.1.8). Catalysed by 4-hydroxy-tetrahydrodipicolinate reductase: dapB.
(5) 2,3,4,5-Tetrahydrodipicolinate => N-Succinyl-2-L-amino-6-oxoheptanedioate. Succinyl-CoA + 2,3,4,5-Tetrahydrodipicolinate + H2O <=> CoA + N-Succinyl-2-L-amino-6-oxoheptanedioate (R04365, EC 2.3.1.117). Catalysed by 2,3,4,5-tetrahydropyridine-2,6-dicarboxylate N-succinyltransferase: dapD (NIK97_06330).
(6) N-Succinyl-2-L-amino-6-oxoheptanedioate => N-Succinyl-LL-2,6-diaminoheptanedioate. N-Succinyl-LL-2,6-diaminoheptanedioate + 2-Oxoglutarate <=> N-Succinyl-2-L-amino-6-oxoheptanedioate + L-Glutamate (R04475, EC 2.6.1.17). Catalysed by acetylornithine/N-succinyldiaminopimelate aminotransferase: NIK97_10890.
(7) N-Succinyl-LL-2,6-diaminoheptanedioate => LL-2,6-Diaminoheptanedioate. N-Succinyl-LL-2,6-diaminoheptanedioate + H2O <=> Succinate + LL-2,6-Diaminoheptanedioate (R02734, EC 3.5.1.18). Catalysed by succinyl-diaminopimelate desuccinylase: dapE (NIK97_06350).
(8) LL-2,6-Diaminoheptanedioate <=> meso-2,6-Diaminoheptanedioate (R02735, EC 5.1.1.7). Catalysed by diaminopimelate epimerase: dapF (NIK97_08460).
(9) meso-2,6-Diaminoheptanedioate => L-Lysine. meso-2,6-Diaminoheptanedioate <=> L-Lysine + CO2 (R00451, EC 4.1.1.20). Catalysed by diaminopimelate decarboxylase: lysA (NIK97_08110).

## Histidine biosynthesis, PRPP => histidine (module M00026, complete in this genome)
(1) 5-Phospho-alpha-D-ribose 1-diphosphate => 1-(5-Phospho-D-ribosyl)-ATP. 1-(5-Phospho-D-ribosyl)-ATP + Diphosphate <=> ATP + 5-Phospho-alpha-D-ribose 1-diphosphate (R01071, EC 2.4.2.17). Catalysed by ATP phosphoribosyltransferase: hisG (NIK97_14895); ATP phosphoribosyltransferase regulatory subunit: NIK97_14900.
(2) 1-(5-Phospho-D-ribosyl)-ATP => Phosphoribosyl-AMP. 1-(5-Phospho-D-ribosyl)-ATP + H2O <=> Phosphoribosyl-AMP + Diphosphate (R04035, EC 3.6.1.31). Catalysed by phosphoribosyl-ATP pyrophosphohydrolase: NIK97_08795.
(3) Phosphoribosyl-AMP => 5-(5-Phospho-D-ribosylaminoformimino)-1-(5-phosphoribosyl)-imidazole-4-carboxamide. Phosphoribosyl-AMP + H2O <=> 5-(5-Phospho-D-ribosylaminoformimino)-1-(5-phosphoribosyl)-imidazole-4-carboxamide (R04037, EC 3.5.4.19). Catalysed by phosphoribosyl-AMP cyclohydrolase: hisI (NIK97_02890).
(4) 5-(5-Phospho-D-ribosylaminoformimino)-1-(5-phosphoribosyl)-imidazole-4-carboxamide <=> N-(5'-Phospho-D-1'-ribulosylformimino)-5-amino-1-(5''-phospho-D-ribosyl)-4-imidazolecarboxamide (R04640, EC 5.3.1.16). Catalysed by phosphoribosylformimino-5-aminoimidazole carboxamide ribotide isomerase: hisA (NIK97_08785).
(5) N-(5'-Phospho-D-1'-ribulosylformimino)-5-amino-1-(5''-phospho-D-ribosyl)-4-imidazolecarboxamide => D-erythro-1-(Imidazol-4-yl)glycerol 3-phosphate. N-(5'-Phospho-D-1'-ribulosylformimino)-5-amino-1-(5''-phospho-D-ribosyl)-4-imidazolecarboxamide + L-Glutamine <=> D-erythro-1-(Imidazol-4-yl)glycerol 3-phosphate + 1-(5'-Phosphoribosyl)-5-amino-4-imidazolecarboxamide + L-Glutamate (R04558, EC 4.3.2.10). Catalysed by imidazole glycerol-phosphate synthase subunit HisF: hisF (NIK97_08790); imidazole glycerol-phosphate synthase subunit HisH: hisH (NIK97_08780).
(6) D-erythro-1-(Imidazol-4-yl)glycerol 3-phosphate => 3-(Imidazol-4-yl)-2-oxopropyl phosphate. D-erythro-1-(Imidazol-4-yl)glycerol 3-phosphate <=> 3-(Imidazol-4-yl)-2-oxopropyl phosphate + H2O (R03457, EC 4.2.1.19). Catalysed by imidazoleglycerol-phosphate dehydratase: hisB (NIK97_08770).
(7) 3-(Imidazol-4-yl)-2-oxopropyl phosphate => L-Histidinol phosphate. L-Histidinol phosphate + 2-Oxoglutarate <=> 3-(Imidazol-4-yl)-2-oxopropyl phosphate + L-Glutamate (R03243, EC 2.6.1.9). Catalysed by histidinol-phosphate aminotransferase: NIK97_00695, hisC (NIK97_08130).
(8) L-Histidinol phosphate => L-Histidinol. L-Histidinol phosphate + H2O <=> L-Histidinol + Orthophosphate (R03013, EC 3.1.3.15). Catalysed by histidinol-phosphatase: hisN (NIK97_16525).
(9) L-Histidinol => L-Histidinal. L-Histidinol + NAD+ <=> L-Histidinal + NADH + H+ (R03012, EC 1.1.1.23). Catalysed by histidinol dehydrogenase: hisD (NIK97_10625), hisD (NIK97_12890).
(10) L-Histidinal => L-Histidine. L-Histidinal + H2O + NAD+ <=> L-Histidine + NADH + H+ (R01163, EC 1.1.1.23). Catalysed by histidinol dehydrogenase: hisD.

## Shikimate pathway, phosphoenolpyruvate + erythrose-4P => chorismate (module M00022, complete in this genome)
(1) Phosphoenolpyruvate + D-Erythrose 4-phosphate => 2-Dehydro-3-deoxy-D-arabino-heptonate 7-phosphate. Phosphoenolpyruvate + D-Erythrose 4-phosphate + H2O <=> 2-Dehydro-3-deoxy-D-arabino-heptonate 7-phosphate + Orthophosphate (R01826, EC 2.5.1.54). Catalysed by 3-deoxy-7-phosphoheptulonate synthase: NIK97_03210.
(2) 2-Dehydro-3-deoxy-D-arabino-heptonate 7-phosphate => 3-Dehydroquinate. 2-Dehydro-3-deoxy-D-arabino-heptonate 7-phosphate <=> 3-Dehydroquinate + Orthophosphate (R03083, EC 4.2.3.4). Catalysed by 3-dehydroquinate synthase: aroB (NIK97_08550).
(3) 3-Dehydroquinate => 3-Dehydroshikimate. 3-Dehydroquinate <=> 3-Dehydroshikimate + H2O (R03084, EC 4.2.1.10). Catalysed by 3-dehydroquinate dehydratase II: aroQ (NIK97_02255).
(4) 3-Dehydroshikimate => Shikimate. Shikimate + NADP+ <=> 3-Dehydroshikimate + NADPH + H+ (R02413, EC 1.1.1.25). Catalysed by shikimate dehydrogenase: NIK97_08705.
(5) Shikimate => Shikimate 3-phosphate. ATP + Shikimate <=> ADP + Shikimate 3-phosphate (R02412, EC 2.7.1.71). Catalysed by shikimate kinase: NIK97_08555.
(6) Shikimate 3-phosphate => 5-O-(1-Carboxyvinyl)-3-phosphoshikimate. Phosphoenolpyruvate + Shikimate 3-phosphate <=> Orthophosphate + 5-O-(1-Carboxyvinyl)-3-phosphoshikimate (R03460, EC 2.5.1.19). Catalysed by 3-phosphoshikimate 1-carboxyvinyltransferase: aroA (NIK97_09525).
(7) 5-O-(1-Carboxyvinyl)-3-phosphoshikimate => Chorismate. 5-O-(1-Carboxyvinyl)-3-phosphoshikimate <=> Chorismate + Orthophosphate (R01714, EC 4.2.3.5). Catalysed by chorismate synthase: aroC (NIK97_11625).

## Tryptophan biosynthesis, chorismate => tryptophan (module M00023, complete in this genome)
(1) Chorismate => Anthranilate. Chorismate + Ammonia <=> Anthranilate + Pyruvate + H2O (R00985, EC 4.1.3.27). Catalysed by anthranilate synthase: NIK97_05585. Alternatively: Chorismate + L-Glutamine <=> Anthranilate + Pyruvate + L-Glutamate (R00986, EC 4.1.3.27). Catalysed by anthranilate synthase: NIK97_05585.
(2) Anthranilate => N-(5-Phospho-D-ribosyl)anthranilate. N-(5-Phospho-D-ribosyl)anthranilate + Diphosphate <=> Anthranilate + 5-Phospho-alpha-D-ribose 1-diphosphate (R01073, EC 2.4.2.18). Catalysed by anthranilate phosphoribosyltransferase: trpD (NIK97_03450).
(3) N-(5-Phospho-D-ribosyl)anthranilate <=> 1-(2-Carboxyphenylamino)-1-deoxy-D-ribulose 5-phosphate (R03509, EC 5.3.1.24). Catalysed by phosphoribosylanthranilate isomerase: NIK97_08910.
(4) 1-(2-Carboxyphenylamino)-1-deoxy-D-ribulose 5-phosphate => Indoleglycerol phosphate. 1-(2-Carboxyphenylamino)-1-deoxy-D-ribulose 5-phosphate <=> Indoleglycerol phosphate + CO2 + H2O (R03508, EC 4.1.1.48). Catalysed by indole-3-glycerol phosphate synthase: trpC (NIK97_03455).
(5) Indoleglycerol phosphate => L-Tryptophan. L-Serine + Indoleglycerol phosphate <=> L-Tryptophan + D-Glyceraldehyde 3-phosphate + H2O (R02722, EC 4.2.1.20). Catalysed by tryptophan synthase alpha chain: trpA (NIK97_08895); tryptophan synthase beta chain: trpB (NIK97_08905).

## Glycolysis, core module involving three-carbon compounds (module M00002, complete in this genome)
(1) Glycerone phosphate <=> D-Glyceraldehyde 3-phosphate. D-Glyceraldehyde 3-phosphate <=> Glycerone phosphate (R01015, EC 5.3.1.1). Catalysed by triosephosphate isomerase (TIM): tpiA (NIK97_03440).
(2) D-Glyceraldehyde 3-phosphate <=> 3-Phospho-D-glyceroyl phosphate. D-Glyceraldehyde 3-phosphate + Orthophosphate + NAD+ <=> 3-Phospho-D-glyceroyl phosphate + NADH + H+ (R01061, EC 1.2.1.12). Catalysed by glyceraldehyde 3-phosphate dehydrogenase (phosphorylating): gap (NIK97_07225).
(3) 3-Phospho-D-glyceroyl phosphate <=> 3-Phospho-D-glycerate. ATP + 3-Phospho-D-glycerate <=> ADP + 3-Phospho-D-glyceroyl phosphate (R01512, EC 2.7.2.3). Catalysed by phosphoglycerate kinase: NIK97_07235.
(4) 3-Phospho-D-glycerate <=> 2-Phospho-D-glycerate. 2-Phospho-D-glycerate <=> 3-Phospho-D-glycerate (R01518, EC 5.4.2.11). Catalysed by 2,3-bisphosphoglycerate-dependent phosphoglycerate mutase: NIK97_06450.
(5) 2-Phospho-D-glycerate <=> Phosphoenolpyruvate. 2-Phospho-D-glycerate <=> Phosphoenolpyruvate + H2O (R00658, EC 4.2.1.11). Catalysed by enolase 1/2/3: eno (NIK97_03415).
(6) Phosphoenolpyruvate => Pyruvate. ATP + Pyruvate <=> ADP + Phosphoenolpyruvate (R00200, EC 2.7.1.40). Catalysed by pyruvate kinase: pyk (NIK97_07325).

## Threonine biosynthesis, aspartate => homoserine => threonine (module M00018, complete in this genome)
(1) L-Aspartate => 4-Phospho-L-aspartate. Reaction R00480 (NIK97_07920), as in step 1 of module M00016.
(2) 4-Phospho-L-aspartate => L-Aspartate 4-semialdehyde. Reaction R02291 (NIK97_14340), as in step 2 of module M00016.
(3) L-Aspartate 4-semialdehyde => L-Homoserine. L-Homoserine + NAD+ <=> L-Aspartate 4-semialdehyde + NADH + H+ (R01773, EC 1.1.1.3). Catalysed by homoserine dehydrogenase: NIK97_04120. Alternatively: L-Homoserine + NADP+ <=> L-Aspartate 4-semialdehyde + NADPH + H+ (R01775, EC 1.1.1.3). Catalysed by homoserine dehydrogenase: NIK97_04120.
(4) L-Homoserine => O-Phospho-L-homoserine. ATP + L-Homoserine <=> ADP + O-Phospho-L-homoserine (R01771, EC 2.7.1.39). Catalysed by homoserine kinase type II: NIK97_11865.
(5) O-Phospho-L-homoserine => L-Threonine. O-Phospho-L-homoserine + H2O <=> L-Threonine + Orthophosphate (R01466, EC 4.2.3.1). Catalysed by threonine synthase: thrC (NIK97_11905).

## Ornithine biosynthesis, glutamate => ornithine (module M00028, complete in this genome)
(1) L-Glutamate => N-Acetyl-L-glutamate. Acetyl-CoA + L-Glutamate <=> CoA + N-Acetyl-L-glutamate (R00259, EC 2.3.1.1). Catalysed by glutamate N-acetyltransferase / amino-acid N-acetyltransferase: argJ (NIK97_07975).
(2) N-Acetyl-L-glutamate => N-Acetyl-L-glutamate 5-phosphate. ATP + N-Acetyl-L-glutamate <=> ADP + N-Acetyl-L-glutamate 5-phosphate (R02649, EC 2.7.2.8). Catalysed by acetylglutamate kinase: argB (NIK97_06305).
(3) N-Acetyl-L-glutamate 5-phosphate => N-Acetyl-L-glutamate 5-semialdehyde. N-Acetyl-L-glutamate 5-semialdehyde + Orthophosphate + NADP+ <=> N-Acetyl-L-glutamate 5-phosphate + NADPH + H+ (R03443, EC 1.2.1.38). Catalysed by N-acetyl-gamma-glutamyl-phosphate reductase: argC (NIK97_01440).
(4) N-Acetyl-L-glutamate 5-semialdehyde => N-Acetylornithine. N-Acetylornithine + 2-Oxoglutarate <=> N-Acetyl-L-glutamate 5-semialdehyde + L-Glutamate (R02283, EC 2.6.1.11). Catalysed by acetylornithine/N-succinyldiaminopimelate aminotransferase: NIK97_10890.
(5) N-Acetylornithine => L-Ornithine. N-Acetylornithine + L-Glutamate <=> L-Ornithine + N-Acetyl-L-glutamate (R02282, EC 2.3.1.35). Catalysed by glutamate N-acetyltransferase / amino-acid N-acetyltransferase: argJ.

## Pentose phosphate pathway, non-oxidative phase, fructose-6P => ribose-5P (module M00007, complete in this genome)
(1) D-Fructose 6-phosphate + D-Glyceraldehyde 3-phosphate <=> D-Erythrose 4-phosphate + D-Xylulose 5-phosphate (R01067, EC 2.2.1.1). Catalysed by transketolase: tkt (NIK97_07220), tkt (NIK97_15400).
(2) D-Erythrose 4-phosphate + D-Fructose 6-phosphate <=> Sedoheptulose 7-phosphate + D-Glyceraldehyde 3-phosphate. Sedoheptulose 7-phosphate + D-Glyceraldehyde 3-phosphate <=> D-Erythrose 4-phosphate + D-Fructose 6-phosphate (R08575, EC 2.2.1.2). Catalysed by transaldolase: fsa (NIK97_07575).
(3) Sedoheptulose 7-phosphate + D-Glyceraldehyde 3-phosphate <=> D-Ribose 5-phosphate + D-Xylulose 5-phosphate (R01641, EC 2.2.1.1). Catalysed by transketolase: tkt.
(4) D-Xylulose 5-phosphate <=> D-Ribulose 5-phosphate. D-Ribulose 5-phosphate <=> D-Xylulose 5-phosphate (R01529, EC 5.1.3.1). Catalysed by ribulose-phosphate 3-epimerase: rpe (NIK97_01975).
(5) D-Ribulose 5-phosphate <=> D-Ribose 5-phosphate. D-Ribose 5-phosphate <=> D-Ribulose 5-phosphate (R01056, EC 5.3.1.6). Catalysed by ribose 5-phosphate isomerase A: rpiA (NIK97_03225).

## Serine biosynthesis, glycerate-3P => serine (module M00020, complete in this genome)
(1) 3-Phospho-D-glycerate <=> 3-Phosphonooxypyruvate. 3-Phospho-D-glycerate + NAD+ <=> 3-Phosphonooxypyruvate + NADH + H+ (R01513, EC 1.1.1.95). Catalysed by D-3-phosphoglycerate dehydrogenase / 2-oxoglutarate reductase: serA (NIK97_07025), serA (NIK97_14590).
(2) 3-Phosphonooxypyruvate <=> O-Phospho-L-serine. O-Phospho-L-serine + 2-Oxoglutarate <=> 3-Phosphonooxypyruvate + L-Glutamate (R04173, EC 2.6.1.52). Catalysed by phosphoserine aminotransferase: NIK97_07030.
(3) O-Phospho-L-serine => L-Serine. O-Phospho-L-serine + H2O <=> L-Serine + Orthophosphate (R00582, EC 3.1.3.3). Catalysed by phosphoserine phosphatase: serB (NIK97_04665).

## Citrate cycle, first carbon oxidation, oxaloacetate => 2-oxoglutarate (module M00010, complete in this genome)
(1) Oxaloacetate + Acetyl-CoA => Citrate. Citrate + CoA <=> Acetyl-CoA + H2O + Oxaloacetate (R00351, EC 2.3.3.1). Catalysed by citrate synthase: NIK97_03170, NIK97_03175, gltA (NIK97_03485).
(2) Citrate => Isocitrate. Citrate <=> cis-Aconitate + H2O (R01325, EC 4.2.1.3). Catalysed by aconitate hydratase A / 2-methylisocitrate dehydratase: acnA (NIK97_09860). Then: Isocitrate <=> cis-Aconitate + H2O (R01900, EC 4.2.1.3). Catalysed by aconitate hydratase A / 2-methylisocitrate dehydratase: acnA. Alternatively: Citrate <=> Isocitrate (R01324, EC 4.2.1.3). Catalysed by aconitate hydratase A / 2-methylisocitrate dehydratase: acnA.
(3) Isocitrate => 2-Oxoglutarate. Isocitrate + NADP+ <=> Oxalosuccinate + NADPH + H+ (R01899, EC 1.1.1.42). Catalysed by isocitrate dehydrogenase: NIK97_03730. Then: Oxalosuccinate <=> 2-Oxoglutarate + CO2 (R00268, EC 1.1.1.42). Catalysed by isocitrate dehydrogenase: NIK97_03730. Alternatively: Isocitrate + NADP+ <=> 2-Oxoglutarate + CO2 + NADPH + H+ (R00267, EC 1.1.1.42). Catalysed by isocitrate dehydrogenase: NIK97_03730.

## Proline biosynthesis, glutamate => proline (module M00015, complete in this genome)
(1) L-Glutamate => L-Glutamyl 5-phosphate. ATP + L-Glutamate <=> ADP + L-Glutamyl 5-phosphate (R00239, EC 2.7.2.11). Catalysed by glutamate 5-kinase: proB (NIK97_07800).
(2) L-Glutamyl 5-phosphate => L-Glutamate 5-semialdehyde. L-Glutamate 5-semialdehyde + Orthophosphate + NADP+ <=> L-Glutamyl 5-phosphate + NADPH + H+ (R03313, EC 1.2.1.41). Catalysed by glutamate-5-semialdehyde dehydrogenase: NIK97_07795.
(3) L-Glutamate 5-semialdehyde => (S)-1-Pyrroline-5-carboxylate. L-Glutamate 5-semialdehyde <=> (S)-1-Pyrroline-5-carboxylate + H2O (R03314). Non-enzymatic.
(4) (S)-1-Pyrroline-5-carboxylate => L-Proline. L-Proline + NADP+ <=> (S)-1-Pyrroline-5-carboxylate + NADPH + H+ (R01251, EC 1.5.1.2). Catalysed by pyrroline-5-carboxylate reductase: proC (NIK97_19260).

## Arginine biosynthesis, ornithine => arginine (module M00844, complete in this genome)
(1) Carbamoyl phosphate + L-Ornithine => L-Citrulline. Carbamoyl phosphate + L-Ornithine <=> Orthophosphate + L-Citrulline (R01398, EC 2.1.3.3). Catalysed by ornithine carbamoyltransferase: argF (NIK97_10895).
(2) L-Citrulline + L-Aspartate => N-(L-Arginino)succinate. ATP + L-Citrulline + L-Aspartate <=> AMP + Diphosphate + N-(L-Arginino)succinate (R01954, EC 6.3.4.5). Catalysed by argininosuccinate synthase: NIK97_09770.
(3) N-(L-Arginino)succinate => L-Arginine + Fumarate. N-(L-Arginino)succinate <=> Fumarate + L-Arginine (R01086, EC 4.3.2.1). Catalysed by argininosuccinate lyase: argH (NIK97_01525), argH (NIK97_08100), argH (NIK97_18470).

## Cysteine biosynthesis, serine => cysteine (module M00021, complete in this genome)
(1) L-Serine => O-Acetyl-L-serine. L-Serine + Acetyl-CoA <=> O-Acetyl-L-serine + CoA (R00586, EC 2.3.1.30). Catalysed by serine O-acetyltransferase: cysE (NIK97_04070).
(2) O-Acetyl-L-serine + Hydrogen sulfide => L-Cysteine. O-Acetyl-L-serine + Hydrogen sulfide <=> L-Cysteine + Acetate (R00897, EC 2.5.1.47). Catalysed by cysteine synthase: NIK97_02995, cysK (NIK97_08025).

## Methionine biosynthesis, aspartate => homoserine => methionine (module M00017, partly present)
(1) L-Aspartate => 4-Phospho-L-aspartate. Reaction R00480 (NIK97_07920), as in step 1 of module M00016.
(2) 4-Phospho-L-aspartate => L-Aspartate 4-semialdehyde. Reaction R02291 (NIK97_14340), as in step 2 of module M00016.
(3) L-Aspartate 4-semialdehyde => L-Homoserine. Reaction R01773 (NIK97_04120), as in step 3 of module M00018. Alternatively: Reaction R01775 (NIK97_04120), as in step 3 of module M00018.
(4) L-Homoserine => O-Succinyl-L-homoserine. Succinyl-CoA + L-Homoserine <=> CoA + O-Succinyl-L-homoserine (R01777, EC 2.3.1.46). Catalysed by homoserine O-succinyltransferase/O-acetyltransferase: metA (NIK97_13485).
(5) O-Succinyl-L-homoserine => L-Cystathionine. Reaction R03260. No gene is listed for this step.
(6) From the product of step 3: L-Homoserine => O-Phospho-L-homoserine. Reaction R01771 (NIK97_11865), as in step 4 of module M00018.
(7) O-Phospho-L-homoserine => L-Cystathionine. Reaction R13363. No gene is listed for this step.
(8) L-Cystathionine => L-Homocysteine. L-Cystathionine + H2O <=> L-Homocysteine + Ammonia + Pyruvate (R01286, EC 4.4.1.13). Catalysed by cysteine-S-conjugate beta-lyase: NIK97_01135, NIK97_17915.
(9) L-Homocysteine => L-Methionine. 5-Methyltetrahydrofolate + L-Homocysteine <=> Tetrahydrofolate + L-Methionine (R00946, EC 2.1.1.13). Catalysed by 5-methyltetrahydrofolate--homocysteine methyltransferase: metH (NIK97_10320). Alternatively: 5-Methyltetrahydropteroyltri-L-glutamate + L-Homocysteine <=> Tetrahydropteroyltri-L-glutamate + L-Methionine (R04405, EC 2.1.1.14). Catalysed by 5-methyltetrahydropteroyltriglutamate--homocysteine methyltransferase: NIK97_17985, NIK97_18005.

## Phenylalanine biosynthesis, chorismate => phenylpyruvate => phenylalanine (module M00024, partly present)
(1) Chorismate <=> Prephenate (R01715, EC 5.4.99.5). Catalysed by chorismate mutase: NIK97_07670.
(2) Prephenate => Phenylpyruvate. Prephenate <=> Phenylpyruvate + H2O + CO2 (R01373, EC 4.2.1.51, 4.2.1.91). Catalysed by cyclohexadienyl dehydratase: NIK97_08985; prephenate dehydratase: NIK97_09460.
(3) Phenylpyruvate => L-Phenylalanine. L-Phenylalanine + 2-Oxoglutarate <=> Phenylpyruvate + L-Glutamate (R00694, EC 2.6.1.1, 2.6.1.9). Catalysed by aspartate aminotransferase: NIK97_05200, NIK97_16040; histidinol-phosphate aminotransferase: NIK97_00695, hisC.

## Isoleucine biosynthesis, pyruvate => 2-oxobutanoate (module M00535, partly present)
(1) Pyruvate => (R)-2-Methylmalate. Reaction R07399. No gene is listed for this step.
(2) (R)-2-Methylmalate => 2-Methylmaleate. (R)-2-Methylmalate <=> 2-Methylmaleate + H2O (R03896, EC 4.2.1.35). Catalysed by 3-isopropylmalate/(R)-2-methylmalate dehydratase large subunit: leuC (NIK97_08355); 3-isopropylmalate/(R)-2-methylmalate dehydratase small subunit: leuD (NIK97_14320).
(3) 2-Methylmaleate => D-erythro-3-Methylmalate. 2-Methylmaleate + H2O <=> D-erythro-3-Methylmalate (R03898, EC 4.2.1.35). Catalysed by 3-isopropylmalate/(R)-2-methylmalate dehydratase large subunit: leuC; 3-isopropylmalate/(R)-2-methylmalate dehydratase small subunit: leuD.
(4) D-erythro-3-Methylmalate => 2-Oxobutanoate. 2-Oxobutanoate + CO2 + NADH + H+ <=> D-erythro-3-Methylmalate + NAD+ (R00994, EC 1.1.1.85). Catalysed by 3-isopropylmalate dehydrogenase: leuB (NIK97_14355).

## Further reactions
- L-Threonine => 2-Oxobutanoate. L-Threonine <=> 2-Oxobutanoate + Ammonia (R00996, EC 4.3.1.19). Catalysed by threonine dehydratase: ilvA (NIK97_03005), eutB (NIK97_13575).
- L-Methionine => S-Adenosyl-L-methionine. Orthophosphate + Diphosphate + S-Adenosyl-L-methionine <=> ATP + L-Methionine + H2O (R00177, EC 2.5.1.6). Catalysed by S-adenosylmethionine synthetase: metK (NIK97_09190).
- S-Adenosyl-L-homocysteine => S-Ribosyl-L-homocysteine. S-Adenosyl-L-homocysteine + H2O <=> S-Ribosyl-L-homocysteine + Adenine (R00194, EC 3.2.2.9). Catalysed by adenosylhomocysteine nucleosidase: NIK97_14710.
- L-Cystathionine => L-Cysteine. L-Cystathionine + H2O <=> L-Cysteine + Ammonia + 2-Oxobutanoate (R01001, EC 4.4.1.1). Catalysed by cystathionine gamma-lyase: NIK97_17955.
- L-Arginine => L-Ornithine + Urea. L-Arginine + H2O <=> L-Ornithine + Urea (R00551, EC 3.5.3.1). Catalysed by arginase: rocF (NIK97_05790).
- D-Fructose 1,6-bisphosphate <=> D-Glyceraldehyde 3-phosphate. D-Fructose 1,6-bisphosphate <=> Glycerone phosphate + D-Glyceraldehyde 3-phosphate (R01068, EC 4.1.2.13). Catalysed by fructose-bisphosphate aldolase, class I: NIK97_07245; fructose-bisphosphate aldolase, class II: fba (NIK97_15390).
- Prephenate => 3-(4-Hydroxyphenyl)pyruvate. Prephenate + NAD+ <=> 3-(4-Hydroxyphenyl)pyruvate + CO2 + NADH + H+ (R01728, EC 1.3.1.12). Catalysed by cyclohexadieny/prephenate dehydrogenase: NIK97_08135.
- 3-(4-Hydroxyphenyl)pyruvate => L-Tyrosine. L-Tyrosine + 2-Oxoglutarate <=> 3-(4-Hydroxyphenyl)pyruvate + L-Glutamate (R00734, EC 2.6.1.1, 2.6.1.9). Catalysed by aspartate aminotransferase: NIK97_05200, NIK97_16040; histidinol-phosphate aminotransferase: NIK97_00695, hisC.
- L-Arogenate => L-Tyrosine. L-Arogenate + NAD+ <=> L-Tyrosine + CO2 + NADH + H+ (R00732, EC 1.3.1.43). Catalysed by cyclohexadieny/prephenate dehydrogenase: NIK97_08135.
- L-Arogenate => L-Phenylalanine. L-Arogenate <=> L-Phenylalanine + H2O + CO2 (R00691, EC 4.2.1.51, 4.2.1.91). Catalysed by cyclohexadienyl dehydratase: NIK97_08985; prephenate dehydratase: NIK97_09460.
- D-Ribose 5-phosphate => 5-Phospho-alpha-D-ribose 1-diphosphate. ATP + D-Ribose 5-phosphate <=> AMP + 5-Phospho-alpha-D-ribose 1-diphosphate (R01049, EC 2.7.6.1). Catalysed by ribose-phosphate pyrophosphokinase: NIK97_05395.
- Pyruvate => Oxaloacetate. ATP + Pyruvate + HCO3- <=> ADP + Orthophosphate + Oxaloacetate (R00344, EC 6.4.1.1). Catalysed by pyruvate carboxylase: pyc (NIK97_07475).
- 3-Methyl-2-oxobutanoic acid => alpha-Isopropylmalate. alpha-Isopropylmalate + CoA <=> Acetyl-CoA + 3-Methyl-2-oxobutanoic acid + H2O (R01213, EC 2.3.3.13). Catalysed by 2-isopropylmalate synthase: cimA (NIK97_00895), leuA (NIK97_05575), leuA (NIK97_15165).
- alpha-Isopropylmalate => (2R,3S)-3-Isopropylmalate. (2R,3S)-3-Isopropylmalate <=> alpha-Isopropylmalate (R10170, EC 4.2.1.33). Catalysed by 3-isopropylmalate/(R)-2-methylmalate dehydratase large subunit: leuC; 3-isopropylmalate/(R)-2-methylmalate dehydratase small subunit: leuD.
- (2R,3S)-3-Isopropylmalate => 4-Methyl-2-oxopentanoate. (2R,3S)-3-Isopropylmalate + NAD+ <=> 4-Methyl-2-oxopentanoate + CO2 + NADH + H+ (R10052, EC 1.1.1.85). Catalysed by 3-isopropylmalate dehydrogenase: leuB.
- L-Aspartate <=> Oxaloacetate. L-Aspartate + 2-Oxoglutarate <=> Oxaloacetate + L-Glutamate (R00355, EC 2.6.1.1). Catalysed by aspartate aminotransferase: NIK97_05200, NIK97_16040.
- L-Glutamate => L-Glutamine. ATP + L-Glutamate + Ammonia <=> ADP + Orthophosphate + L-Glutamine (R00253, EC 6.3.1.2). Catalysed by glutamine synthetase: glnA (NIK97_03250), NIK97_18770, NIK97_19405, NIK97_19635.
- L-Glutamine => L-Glutamate. 2 L-Glutamate + NADP+ <=> L-Glutamine + 2-Oxoglutarate + NADPH + H+ (R00114, EC 1.4.1.13). Catalysed by glutamate synthase (NADPH) large chain: gltB (NIK97_16550); glutamate synthase (NADPH) small chain: NIK97_16555.
- L-Threonine <=> Glycine. L-Threonine <=> Glycine + Acetaldehyde (R00751, EC 4.1.2.48). Catalysed by threonine aldolase: NIK97_16545.
- Glycine <=> L-Serine. 5,10-Methylenetetrahydrofolate + Glycine + H2O <=> Tetrahydrofolate + L-Serine (R00945, EC 2.1.2.1). Catalysed by glycine hydroxymethyltransferase: NIK97_01285.
- L-Serine => Pyruvate. L-Serine <=> Pyruvate + Ammonia (R00220, EC 4.3.1.17, 4.3.1.19). Catalysed by L-serine dehydratase: NIK97_03615; threonine dehydratase: ilvA, eutB.
- L-Ornithine => L-Proline. L-Ornithine <=> L-Proline + Ammonia (R00671, EC 4.3.1.12). Catalysed by ornithine cyclodeaminase: NIK97_05785.
- (S)-1-Pyrroline-5-carboxylate => L-Proline. L-Proline + NAD+ <=> (S)-1-Pyrroline-5-carboxylate + NADH + H+ (R01248, EC 1.5.1.2). Catalysed by pyrroline-5-carboxylate reductase: proC.
- O-Phospho-L-serine => L-Cysteine. O-Phospho-L-serine + Hydrogen sulfide <=> L-Cysteine + Orthophosphate (R07274, EC 2.5.1.47). Catalysed by cysteine synthase: NIK97_02995, cysK.
- L-Histidinol => L-Histidine. L-Histidinol + 2 NAD+ + H2O <=> L-Histidine + 2 NADH + 2 H+ (R01158, EC 1.1.1.23). Catalysed by histidinol dehydrogenase: hisD.
- L-Leucine <=> 4-Methyl-2-oxopentanoate. L-Leucine + 2-Oxoglutarate <=> 4-Methyl-2-oxopentanoate + L-Glutamate (R01090, EC 2.6.1.42). Catalysed by branched-chain amino acid aminotransferase: NIK97_05335, NIK97_20135.

## Modules complete in this genome
- Valine/isoleucine biosynthesis, pyruvate => valine / 2-oxobutanoate => isoleucine (M00019)
- Serine biosynthesis, glycerate-3P => serine (M00020)
- Cysteine biosynthesis, serine => cysteine (M00021)
- Shikimate pathway, phosphoenolpyruvate + erythrose-4P => chorismate (M00022)
- Tryptophan biosynthesis, chorismate => tryptophan (M00023)
- Histidine biosynthesis, PRPP => histidine (M00026)
- Ornithine biosynthesis, glutamate => ornithine (M00028)
- Citrate cycle, first carbon oxidation, oxaloacetate => 2-oxoglutarate (M00010)
- Glycolysis, core module involving three-carbon compounds (M00002)
- PRPP biosynthesis, ribose-5P => PRPP (M00005)
- Pentose phosphate pathway, non-oxidative phase, fructose-6P => ribose-5P (M00007)
- Proline biosynthesis, glutamate => proline (M00015)
- Lysine biosynthesis, succinyl-DAP pathway, aspartate => lysine (M00016)
- Threonine biosynthesis, aspartate => homoserine => threonine (M00018)
- Isoleucine biosynthesis, threonine => 2-oxobutanoate => isoleucine (M00570)
- Leucine biosynthesis, 2-oxoisovalerate => 2-oxoisocaproate (M00432)
- Arginine biosynthesis, ornithine => arginine (M00844)
